One subsystem of iAN840m (opencobra/cobratoolbox), a genome-scale metabolic model of an organism or community that the file does not name: 4 reactions and 3 genes.

reaction | equation | compartment | EC | gene rule | PMID
ATP:pantothenate 4' phosphotransferase | ATP_C10H12N5O13P3 + N Pantothenoylcysteine <-> N R 4 Phosphopantothenoyl L cysteine + ADP_C10H12N5O10P2 + H_H | cytosol | 2.7.1.33 | coaA | -
ATP:pantothenate 4' phosphotransferase | ATP_C10H12N5O13P3 + Pantetheine_C11H22N2O4S <-> ADP_C10H12N5O10P2 + H_H + Pantetheine 4 phosphate | cytosol | 2.7.1.33 | coaA | -
(R) pantetheine amidohydrolase | Mercaptamine_C2H8NS + R Pantothenate <-> H2O_H2O + Pantetheine_C11H22N2O4S | cytosol | 3.5.1.- | cobB | -
[Acyl carrier protein] 4' pantetheine phosphohydrolase | acyl carrier protein + H2O_H2O -> apoprotein acyl carrier protein RHO + Pantetheine 4 phosphate | cytosol | 3.1.4.14 | YP0738 | -

Subsystem: Pantothenate and CoA metabolism